A KEGG organism pathway
Organism: Shigella flexneri 2457T (serotype 2a) (Prokaryotes > Bacteria > Enterobacteria > Shigella)
Projected from a reference pathway through KEGG orthologs, so not all of it need apply to this organism.

## Reaction sequence 1
1) Putrescine => gamma-L-Glutamylputrescine. ATP + L-Glutamate + Putrescine <=> ADP + Orthophosphate + gamma-L-Glutamylputrescine (R07414, EC 6.3.1.11). Catalysed by gamma-glutamylputrescine synthase: S1384.
2) gamma-L-Glutamylputrescine => gamma-Glutamyl-gamma-aminobutyraldehyde. gamma-L-Glutamylputrescine + H2O + Oxygen <=> gamma-Glutamyl-gamma-aminobutyraldehyde + Ammonia + Hydrogen peroxide (R07415, EC 1.4.3.-). Catalysed by gamma-glutamylputrescine oxidase: ordL (S1388).
3) gamma-Glutamyl-gamma-aminobutyraldehyde => 4-(L-gamma-Glutamylamino)butanoate. gamma-Glutamyl-gamma-aminobutyraldehyde + NAD+ + H2O <=> 4-(L-gamma-Glutamylamino)butanoate + NADH + H+ (R07417, EC 1.2.1.99). Catalysed by 4-(gamma-glutamylamino)butanal dehydrogenase: aldH (S1387). Alternatively: gamma-Glutamyl-gamma-aminobutyraldehyde + NADP+ + H2O <=> 4-(L-gamma-Glutamylamino)butanoate + NADPH + H+ (R07418, EC 1.2.1.99). Catalysed by 4-(gamma-glutamylamino)butanal dehydrogenase: aldH.
4) 4-(L-gamma-Glutamylamino)butanoate => 4-Aminobutanoate. 4-(L-gamma-Glutamylamino)butanoate + H2O <=> 4-Aminobutanoate + L-Glutamate (R07419, EC 3.5.1.94). Catalysed by gamma-glutamyl-gamma-aminobutyrate hydrolase: ycjL (S1385).

## Reaction sequence 2
1) L-Arginine => Agmatine. L-Arginine <=> Agmatine + CO2 (R00566, EC 4.1.1.19). Catalysed by arginine decarboxylase: adiA (S3624); arginine decarboxylase: speA (S3133).
2) Agmatine => Putrescine. Agmatine + H2O <=> Putrescine + Urea (R01157, EC 3.5.3.11). Catalysed by agmatinase: speB (S3129).
3) New starting compound: S-Adenosyl-L-methionine => S-Adenosylmethioninamine. S-Adenosyl-L-methionine + H+ <=> S-Adenosylmethioninamine + CO2 (R00178, EC 4.1.1.50). Catalysed by S-adenosylmethionine decarboxylase: speD (S0119).
4) S-Adenosylmethioninamine + Putrescine => Spermidine. S-Adenosylmethioninamine + Putrescine <=> 5'-Methylthioadenosine + Spermidine (R01920, EC 2.5.1.16). Catalysed by spermidine synthase: speE (S0120).

## Reaction sequence 3
1) L-Glutamate => L-Glutamyl 5-phosphate. ATP + L-Glutamate <=> ADP + L-Glutamyl 5-phosphate (R00239, EC 2.7.2.11). Catalysed by glutamate 5-kinase: proB (S0313).
2) L-Glutamyl 5-phosphate => L-Glutamate 5-semialdehyde. L-Glutamate 5-semialdehyde + Orthophosphate + NADP+ <=> L-Glutamyl 5-phosphate + NADPH + H+ (R03313, EC 1.2.1.41). Catalysed by glutamate-5-semialdehyde dehydrogenase: proA (S0314).
3) L-Glutamate 5-semialdehyde <=> (S)-1-Pyrroline-5-carboxylate. L-Glutamate 5-semialdehyde <=> (S)-1-Pyrroline-5-carboxylate + H2O (R03314). Non-enzymatic.
4) (S)-1-Pyrroline-5-carboxylate <=> L-Proline. L-Proline + NADP+ <=> (S)-1-Pyrroline-5-carboxylate + NADPH + H+ (R01251, EC 1.5.1.2). Catalysed by pyrroline-5-carboxylate reductase: proC (S0330).

## Reaction sequence 4 (genes listed for only part of it)
1) L-Arginine => N2-Succinyl-L-arginine. Succinyl-CoA + L-Arginine <=> CoA + N2-Succinyl-L-arginine (R00832, EC 2.3.1.109). Catalysed by arginine N-succinyltransferase: S1596.
2) N2-Succinyl-L-arginine => N2-Succinyl-L-ornithine. Reaction R04189. No gene is listed for this step.
3) N2-Succinyl-L-ornithine => N-Succinyl-L-glutamate 5-semialdehyde. Reaction R04217. No gene is listed for this step.
4) N-Succinyl-L-glutamate 5-semialdehyde => N-Succinyl-L-glutamate. N-Succinyl-L-glutamate 5-semialdehyde + NAD+ + H2O <=> N-Succinyl-L-glutamate + NADH + H+ (R05049, EC 1.2.1.71). Catalysed by succinylglutamic semialdehyde dehydrogenase: S1597.
5) N-Succinyl-L-glutamate => L-Glutamate. N-Succinyl-L-glutamate + H2O <=> L-Glutamate + Succinate (R00411, EC 3.5.1.96). Catalysed by succinylglutamate desuccinylase: ydjS (S1599).

## Further reactions
  (S)-1-Pyrroline-5-carboxylate <=> L-Proline. L-Proline + NAD+ <=> (S)-1-Pyrroline-5-carboxylate + NADH + H+ (R01248, EC 1.5.1.2). Catalysed by pyrroline-5-carboxylate reductase: proC.
  L-Ornithine => Putrescine. L-Ornithine <=> Putrescine + CO2 (R00670, EC 4.1.1.17). Catalysed by ornithine decarboxylase: speC (S3165).
  4-Aminobutyraldehyde => 4-Aminobutanoate. 4-Aminobutyraldehyde + NAD+ + H2O <=> 4-Aminobutanoate + NADH + H+ (R02549, EC 1.2.1.19). Catalysed by aminobutyraldehyde dehydrogenase: S1905.
  Putrescine => 4-Aminobutyraldehyde. Putrescine + 2-Oxoglutarate <=> 4-Aminobutyraldehyde + L-Glutamate (R01155, EC 2.6.1.82). Catalysed by putrescine aminotransferase: ygjG (S3320).
  L-1-Pyrroline-3-hydroxy-5-carboxylate => Hydroxyproline. Hydroxyproline + NAD+ <=> L-1-Pyrroline-3-hydroxy-5-carboxylate + NADH + H+ (R03291, EC 1.5.1.2). Catalysed by pyrroline-5-carboxylate reductase: proC.
  L-1-Pyrroline-3-hydroxy-5-carboxylate => Hydroxyproline. Hydroxyproline + NADP+ <=> L-1-Pyrroline-3-hydroxy-5-carboxylate + NADPH + H+ (R03293, EC 1.5.1.2). Catalysed by pyrroline-5-carboxylate reductase: proC.
  L-erythro-4-Hydroxyglutamate => (4R)-4-Hydroxy-2-oxoglutarate. L-erythro-4-Hydroxyglutamate + 2-Oxoglutarate <=> (4R)-4-Hydroxy-2-oxoglutarate + L-Glutamate (R05052, EC 2.6.1.1). Catalysed by aspartate aminotransferase: aspC (S0989).

## Compounds on the reference map, across all species
Peptide; S-Adenosyl-L-methionine; Pyruvate; L-Glutamate; Glyoxylate; L-Arginine; L-Ornithine; Urea; Putrescine; L-Proline; Agmatine; Sarcosine; p-Coumaroyl-CoA; Creatine; Spermidine; 4-Aminobutanoate; Feruloyl-CoA; 5-Aminopentanoate; N-Carbamoylputrescine; L-Aspartate 4-semialdehyde; Nitric oxide; 4-Aminobutyraldehyde; Guanidinoacetate; Spermine; D-Proline; Creatinine; Homocarnosine; 1,3-Diaminopropane; 4-Guanidinobutanoate; N-Carbamoylsarcosine; 5-Amino-2-oxopentanoic acid; S-Adenosylmethioninamine; Hydroxyproline; L-Glutamate 5-semialdehyde; N-Acetyl-L-glutamate 5-semialdehyde; Nopaline; Phosphocreatine; N-Methylhydantoin; 4-Guanidinobutanal; N-Acetylputrescine; 4-Acetamidobutanoate; 4-Guanidinobutanamide; Phosphoguanidinoacetate; L-Glutamyl 5-phosphate; N2-Succinyl-L-arginine; Norspermidine; N2-Succinyl-L-ornithine; 1-Pyrroline-2-carboxylate; 5-Guanidino-2-oxopentanoate; (S)-1-Pyrroline-5-carboxylate; Octopine; L-1-Pyrroline-3-hydroxy-5-carboxylate; trans-3-Hydroxy-L-proline; N-Succinyl-L-glutamate; N-Succinyl-L-glutamate 5-semialdehyde; N(omega)-Hydroxyarginine; N4-Acetylaminobutanal; L-4-Hydroxyglutamate semialdehyde; L-Arginine phosphate; (4R)-4-Hydroxy-2-oxoglutarate; L-erythro-4-Hydroxyglutamate; Feruloylputrescine; gamma-L-Glutamylputrescine; gamma-Glutamyl-gamma-aminobutyraldehyde; 4-(L-gamma-Glutamylamino)butanoate; Carboxyspermidine; Carboxynorspermidine; p-Coumaroylputrescine; cis-3-Hydroxy-L-proline; N1-(3-Aminopropyl)agmatine; N1-[(S)-3-amino-3-carboxypropyl]agmatine

Name of this pathway: Arginine and proline metabolism - Shigella flexneri 2457T (serotype 2a)
KEGG pathway sfx00330
Class: Metabolism > Amino acid metabolism

## Modules complete in this genome
  Polyamine biosynthesis, arginine => agmatine => putrescine => spermidine (M00133)
  GABA biosynthesis, prokaryotes, putrescine => GABA (M00136)
  Proline biosynthesis, glutamate => proline (M00015)

## Related pathways
  Citrate cycle (TCA cycle); Arginine biosynthesis; Alanine, aspartate and glutamate metabolism; Glycine, serine and threonine metabolism; Cysteine and methionine metabolism; Lysine degradation; beta-Alanine metabolism; D-Amino acid metabolism; Glutathione metabolism; Glyoxylate and dicarboxylate metabolism; Butanoate metabolism; Pantothenate and CoA biosynthesis
